AGORA2 Escherichia coli O111 H11 str CVM9553: Glycine, serine, alanine, and threonine metabolism
Organism: Escherichia coli O111 H11 str CVM9553
22 reactions and 27 genes.

1. Aminoacetone:Oxygen Oxidoreductase (Deaminating) (Flavin-Containing), EC 1.4.3.21, 1.4.3.4, 1.4.3.6
   ammonioacetone + Water + O2 => Hydrogen peroxide + methylglyoxal + Ammonium  (cytosol)
   Genes: BC10_RS01415

2. aspartate kinase, irreversible
   L-aspartate + ATP => 4-Phospho-L-aspartate + ADP  (cytosol)
   Genes: 1165947.3.1432.peg or 1165947.3.546.peg or 1165947.3.974.peg

3. aspartate-semialdehyde dehydrogenase, EC 1.2.1.11
   L-Aspartate 4-semialdehyde + Nicotinamide adenine dinucleotide phosphate + hydrogenphosphate <=> 4-Phospho-L-aspartate + proton + Nicotinamide adenine dinucleotide phosphate - reduced  (cytosol)
   Genes: 1165947.3.1951_2.peg or 1165947.3.2856_2.peg

4. choline dehydrogenase, EC 1.1.1.-, 1.1.1.1
   Choline + Nicotinamide adenine dinucleotide => betaine aldehyde + proton + Nicotinamide adenine dinucleotide - reduced  (cytosol)
   Genes: BC10_RS21905

5. betaine-aldehyde dehydrogenase, EC 1.2.1.8
   betaine aldehyde + Water + Nicotinamide adenine dinucleotide => glycine betaine + 2 proton + Nicotinamide adenine dinucleotide - reduced  (cytosol)
   Genes: BC10_RS21910

6. betaine-aldehyde dehydrogenase, EC 1.2.1.8
   betaine aldehyde + Water + Nicotinamide adenine dinucleotide phosphate => glycine betaine + 2 proton + Nicotinamide adenine dinucleotide phosphate - reduced  (cytosol)
   Genes: BC10_RS21910

7. homoserine dehydrogenase (NADH), EC 1.1.1.3
   L-homoserine + Nicotinamide adenine dinucleotide <=> L-Aspartate 4-semialdehyde + proton + Nicotinamide adenine dinucleotide - reduced  (cytosol)
   Genes: 1165947.3.1432_1.peg or 1165947.3.546_1.peg

8. homoserine dehydrogenase (NADPH), EC 1.1.1.3
   L-homoserine + Nicotinamide adenine dinucleotide phosphate <=> L-Aspartate 4-semialdehyde + proton + Nicotinamide adenine dinucleotide phosphate - reduced  (cytosol)
   Genes: 1165947.3.1432.peg or 1165947.3.546.peg

9. homoserine kinase, EC 2.7.1.39
   ATP + L-homoserine => ADP + proton + O-phosphonato-L-homoserine(2-)  (cytosol)
   Genes: 1165947.3.1431_6.peg

10. Threonine Synthase, EC 4.2.3.1
   Water + O-phosphonato-L-homoserine(2-) => hydrogenphosphate + L-threonine  (cytosol)
   Genes: 1165947.3.1430.peg

11. Threonine aldolase
   L-threonine => Acetaldehyde + Glycine  (cytosol)
   Genes: 1165947.3.5049.peg

12. glycine-cleavage complex, EC 1.4.4.2
   Glycine + proton + Lipoylprotein => S-Aminomethyldihydrolipoylprotein + Carbon dioxide  (cytosol)
   Genes: BC10_RS29405

13. glycine cleavage complex, EC 2.1.2.10
   S-Aminomethyldihydrolipoylprotein + 5,6,7,8-Tetrahydrofolate => Dihydrolipolprotein + 5,10-Methylenetetrahydrofolate + Ammonium  (cytosol)
   Genes: BC10_RS29415 and BC10_RS29410

14. glycine-cleavage complex, EC 1.8.1.4
   Dihydrolipolprotein + Nicotinamide adenine dinucleotide => proton + Lipoylprotein + Nicotinamide adenine dinucleotide - reduced  (cytosol)
   Genes: BC10_RS26310 or (BC10_RS29405 and BC10_RS29410) or (unknown gene and BC10_RS29410 and unknown gene)

15. Glycine Hydroxymethyltransferase, Reversible, EC 2.1.2.1
   L-serine + 5,6,7,8-Tetrahydrofolate <=> Glycine + Water + 5,10-Methylenetetrahydrofolate  (cytosol)
   Genes: 1165947.3.2159.peg

16. glycine C-acetyltransferase, EC 2.3.1.29
   Acetyl-CoA + Glycine <=> L-2-amino-3-oxobutanoic acid + Coenzyme A  (cytosol)
   Genes: 1165947.3.4659_5.peg or 1165947.3.5254_4.peg

17. L-threonine dehydrogenase, EC 1.1.1.103
   Nicotinamide adenine dinucleotide + L-threonine => L-2-amino-3-oxobutanoic acid + proton + Nicotinamide adenine dinucleotide - reduced  (cytosol)
   Genes: 1165947.3.5255.peg

18. L-Threonine Deaminase, EC 4.3.1.19
   L-threonine => 2-Oxobutanoate + Ammonium  (cytosol)
   Genes: 1165947.3.159_2.peg or 1165947.3.498_3.peg

19. 3-Phospho-D-glycerateNAD+ 2-oxidoreductase, EC 1.1.1.95
   3-Phospho-D-glycerate + Nicotinamide adenine dinucleotide <=> 3-phosphonatooxypyruvate(3-) + proton + Nicotinamide adenine dinucleotide - reduced  (cytosol)
   Genes: 1165947.3.3785.peg

20. Phosphoserine Transaminase, EC 2.6.1.52
   3-phosphonatooxypyruvate(3-) + L-glutamate => 2-Oxoglutarate + O-Phospho-L-serine  (cytosol)
   Genes: 1165947.3.1538_2.peg

21. Phosphoserine Phosphatase (L-Serine), EC 3.1.3.3
   Water + O-Phospho-L-serine => hydrogenphosphate + L-serine  (cytosol)
   Genes: 1165947.3.1447_4.peg

22. d_Serine deaminase, EC 4.3.1.18
   D-serine => Ammonium + Pyruvate  (cytosol)
   Genes: BC10_RS14365

Genes: BC10_RS01415, 1165947.3.1951_2.peg, 1165947.3.2856_2.peg, 1165947.3.1432.peg, 1165947.3.546.peg, 1165947.3.974.peg, BC10_RS21910, BC10_RS21905, BC10_RS29405, BC10_RS29415, BC10_RS29410, BC10_RS26310, 1165947.3.2159.peg, 1165947.3.4659_5.peg, 1165947.3.5254_4.peg, 1165947.3.1432_1.peg, 1165947.3.546_1.peg, 1165947.3.1431_6.peg, 1165947.3.3785.peg, 1165947.3.1538_2.peg, 1165947.3.1447_4.peg, BC10_RS14365, 1165947.3.5049.peg, 1165947.3.5255.peg, 1165947.3.159_2.peg, 1165947.3.498_3.peg, 1165947.3.1430.peg